Inorganic Ion Transport and Metabolism in Pantoea dispersa
Subsystem of Pantoea.dispersa_24_model (LanCong07/maize), a genome-scale metabolic model of Pantoea dispersa. It holds 3 reactions and 3 genes.
The model file names no subsystems; reactions are grouped by the subsystem or pathway that their identifiers have in BiGG, VMH, KEGG or MetaCyc, so a group may be only a fragment of its pathway.

- 4 Fe2+ + 4 H+ + O2 → 4 Iron (Fe3+) + 2 H2O in the periplasm. Ferroxidase (EC 1.16.3.1), encoded by bin2_fa_12.
- ATP [cytosol] + Iron (Fe3+) [periplasm] + H2O [cytosol] → ADP [cytosol] + Iron (Fe3+) [cytosol] + H+ [cytosol] + Phosphate [cytosol]. Iron (III) transport via ABC system (periplasm to cytoplasm) (EC 3.6.3.30), no gene assigned.
- H+ [periplasm] + Potassium [periplasm] → H+ [cytosol] + Potassium [cytosol]. Potassium transport in via proton symport (periplasm), encoded by bin2_fa_1 or bin2_fa_4.